Carbon metabolism - Brucella abortus BER
KEGG pathway babs01200
Organism: Brucella abortus BER (Prokaryotes > Bacteria > Alphaproteobacteria > Brucella)
Genes are placed on KEGG's reference pathway by orthology. The organism may not use every step.
Class: Pathway map

Carbon metabolism is the most basic aspect of life. This map presents an overall view of central carbon metabolism, where the number of carbons is shown for each compound denoted by a circle, excluding a cofactor (CoA, CoM, THF, or THMPT) that is replaced by an asterisk. The map contains carbon utilization pathways of glycolysis (map00010), pentose phosphate pathway (map00030), and citrate cycle (map00020), and six known carbon fixation pathways (map00710 and map00720) as well as some pathways of methane metabolism (map00680). The six carbon fixation pathways are: (1) reductive pentose phosphate cycle (Calvin cycle) in plants and cyanobacteria that perform oxygenic photosynthesis, (2) reductive citrate cycle in photosynthetic green sulfur bacteria and some chemolithoautotrophs, (3) 3-hydroxypropionate bi-cycle in photosynthetic green nonsulfur bacteria, two variants of 4-hydroxybutyrate pathways in Crenarchaeota called (4) hydroxypropionate-hydroxybutyrate cycle and (5) dicarboxylate-hydroxybutyrate cycle, and (6) reductive acetyl-CoA pathway in methanogenic bacteria.

Pentose phosphate pathway (Pentose phosphate cycle) (module M00004, complete in this genome):
Step 1: beta-D-Glucose 6-phosphate => D-Glucono-1,5-lactone 6-phosphate. beta-D-Glucose 6-phosphate + NADP+ <=> D-Glucono-1,5-lactone 6-phosphate + NADPH + H+ (R02736, EC 1.1.1.363, 1.1.1.49). Catalysed by glucose-6-phosphate 1-dehydrogenase: zwf (DK51_3032). Alternatively: beta-D-Glucose 6-phosphate + NAD+ <=> D-Glucono-1,5-lactone 6-phosphate + NADH + H+ (R10907, EC 1.1.1.363). Catalysed by glucose-6-phosphate 1-dehydrogenase: zwf.
Step 2: D-Glucono-1,5-lactone 6-phosphate => 6-Phospho-D-gluconate. D-Glucono-1,5-lactone 6-phosphate + H2O <=> 6-Phospho-D-gluconate (R02035, EC 3.1.1.31). Catalysed by 6-phosphogluconolactonase: pgl (DK51_3031).
Step 3: 6-Phospho-D-gluconate => D-Ribulose 5-phosphate. 6-Phospho-D-gluconate + NADP+ <=> D-Ribulose 5-phosphate + CO2 + NADPH + H+ (R01528, EC 1.1.1.44). Catalysed by 6-phosphogluconate dehydrogenase: gnd (DK51_2512). Alternatively: 6-Phospho-D-gluconate + NAD+ <=> D-Ribulose 5-phosphate + CO2 + NADH + H+ (R10221, EC 1.1.1.343). Catalysed by 6-phosphogluconate dehydrogenase: gnd.
Step 4: D-Ribulose 5-phosphate <=> D-Xylulose 5-phosphate (R01529, EC 5.1.3.1). Catalysed by ribulose-phosphate 3-epimerase: rpe (DK51_612).
Step 5: From the product of step 3: D-Ribulose 5-phosphate <=> D-Ribose 5-phosphate. D-Ribose 5-phosphate <=> D-Ribulose 5-phosphate (R01056, EC 5.3.1.6). Catalysed by ribose 5-phosphate isomerase A: rpiA (DK51_460).
Step 6: D-Ribose 5-phosphate + D-Xylulose 5-phosphate <=> Sedoheptulose 7-phosphate + D-Glyceraldehyde 3-phosphate. Sedoheptulose 7-phosphate + D-Glyceraldehyde 3-phosphate <=> D-Ribose 5-phosphate + D-Xylulose 5-phosphate (R01641, EC 2.2.1.1). Catalysed by transketolase: tkt (DK51_1871).
Step 7: Sedoheptulose 7-phosphate + D-Glyceraldehyde 3-phosphate <=> D-Erythrose 4-phosphate + D-Fructose 6-phosphate (R08575, EC 2.2.1.2). Catalysed by transaldolase: fsa (DK51_1805).
Step 8: D-Erythrose 4-phosphate + D-Xylulose 5-phosphate <=> D-Fructose 6-phosphate + D-Glyceraldehyde 3-phosphate. D-Fructose 6-phosphate + D-Glyceraldehyde 3-phosphate <=> D-Erythrose 4-phosphate + D-Xylulose 5-phosphate (R01067, EC 2.2.1.1). Catalysed by transketolase: tkt.
Step 9: D-Fructose 6-phosphate <=> alpha-D-Glucose 6-phosphate. alpha-D-Glucose 6-phosphate <=> D-Fructose 6-phosphate (R13199, EC 5.3.1.9). Catalysed by glucose-6-phosphate isomerase: DK51_1139.
Step 10: alpha-D-Glucose 6-phosphate <=> beta-D-Glucose 6-phosphate (R02739, EC 5.3.1.9). Catalysed by glucose-6-phosphate isomerase: DK51_1139.

Citrate cycle (TCA cycle, Krebs cycle) (module M00009, complete in this genome):
Step 1: Acetyl-CoA + Oxaloacetate <=> Citrate. Citrate + CoA <=> Acetyl-CoA + H2O + Oxaloacetate (R00351, EC 2.3.3.1). Catalysed by citrate synthase: gltA (DK51_322).
Step 2: Citrate => Isocitrate. Citrate <=> cis-Aconitate + H2O (R01325, EC 4.2.1.3). Catalysed by aconitate hydratase A / 2-methylisocitrate dehydratase: acnA (DK51_1357). Then: Isocitrate <=> cis-Aconitate + H2O (R01900, EC 4.2.1.3). Catalysed by aconitate hydratase A / 2-methylisocitrate dehydratase: acnA. Alternatively: Citrate <=> Isocitrate (R01324, EC 4.2.1.3). Catalysed by aconitate hydratase A / 2-methylisocitrate dehydratase: acnA.
Step 3: Isocitrate => 2-Oxoglutarate. Isocitrate + NADP+ <=> Oxalosuccinate + NADPH + H+ (R01899, EC 1.1.1.42). Catalysed by isocitrate dehydrogenase: DK51_276. Then: Oxalosuccinate <=> 2-Oxoglutarate + CO2 (R00268, EC 1.1.1.42). Catalysed by isocitrate dehydrogenase: DK51_276. Alternatively: Isocitrate + NADP+ <=> 2-Oxoglutarate + CO2 + NADPH + H+ (R00267, EC 1.1.1.42). Catalysed by isocitrate dehydrogenase: DK51_276.
Step 4: 2-Oxoglutarate + Enzyme N6-(lipoyl)lysine => [Dihydrolipoyllysine-residue succinyltransferase] S-succinyldihydrolipoyllysine. 2-Oxoglutarate + Thiamin diphosphate <=> 3-Carboxy-1-hydroxypropyl-ThPP + CO2 (R00621, EC 1.2.4.2). Catalysed by 2-oxoglutarate dehydrogenase E1 component: sucA (DK51_1692). Then: 3-Carboxy-1-hydroxypropyl-ThPP + Enzyme N6-(lipoyl)lysine <=> [Dihydrolipoyllysine-residue succinyltransferase] S-succinyldihydrolipoyllysine + Thiamin diphosphate (R03316, EC 1.2.4.2). Catalysed by 2-oxoglutarate dehydrogenase E1 component: sucA. Alternatively: 2-Oxoglutarate + Enzyme N6-(lipoyl)lysine <=> [Dihydrolipoyllysine-residue succinyltransferase] S-succinyldihydrolipoyllysine + CO2 (R01700, EC 1.2.4.2). Catalysed by 2-oxoglutarate dehydrogenase E1 component: sucA.
Step 5: [Dihydrolipoyllysine-residue succinyltransferase] S-succinyldihydrolipoyllysine => Succinyl-CoA + Enzyme N6-(dihydrolipoyl)lysine. Succinyl-CoA + Enzyme N6-(dihydrolipoyl)lysine <=> CoA + [Dihydrolipoyllysine-residue succinyltransferase] S-succinyldihydrolipoyllysine (R02570, EC 2.3.1.61). Catalysed by 2-oxoglutarate dehydrogenase E2 component (dihydrolipoamide succinyltransferase): sucB (DK51_1693).
Step 6: Enzyme N6-(dihydrolipoyl)lysine => Enzyme N6-(lipoyl)lysine. Enzyme N6-(dihydrolipoyl)lysine + NAD+ <=> Enzyme N6-(lipoyl)lysine + NADH + H+ (R07618, EC 1.8.1.4). Catalysed by dihydrolipoyl dehydrogenase: lpdA (DK51_1697), lpdA (DK51_2164), lpdA (DK51_342).
Step 7: Succinyl-CoA <=> Succinate. ATP + Succinate + CoA <=> ADP + Orthophosphate + Succinyl-CoA (R00405, EC 6.2.1.5). Catalysed by succinyl-CoA synthetase alpha subunit: sucD (DK51_1691); succinyl-CoA synthetase beta subunit: sucC (DK51_1690). Alternatively: Succinyl-CoA + Acetate <=> Acetyl-CoA + Succinate (R10343, EC 2.8.3.18). Catalysed by succinyl-CoA:acetate CoA-transferase: DK51_413.
Step 8: Succinate <=> Fumarate. Quinone + Succinate <=> Hydroquinone + Fumarate (R02164, EC 1.3.5.1). Catalysed by succinate dehydrogenase flavoprotein subunit: sdhA (DK51_1713); succinate dehydrogenase iron-sulfur subunit: DK51_1714; succinate dehydrogenase cytochrome b subunit: sdhC (DK51_1711); succinate dehydrogenase membrane anchor subunit: sdhD (DK51_1712).
Step 9: Fumarate <=> (S)-Malate. (S)-Malate <=> Fumarate + H2O (R01082, EC 4.2.1.2). Catalysed by fumarate hydratase, class I: DK51_510; fumarate hydratase, class II: fumC (DK51_2439).
Step 10: (S)-Malate <=> Oxaloacetate. (S)-Malate + NAD+ <=> Oxaloacetate + NADH + H+ (R00342, EC 1.1.1.37). Catalysed by malate dehydrogenase: mdh (DK51_1689).

Glycolysis, core module involving three-carbon compounds (module M00002, complete in this genome):
Step 1: Glycerone phosphate <=> D-Glyceraldehyde 3-phosphate. D-Glyceraldehyde 3-phosphate <=> Glycerone phosphate (R01015, EC 5.3.1.1). Catalysed by triosephosphate isomerase (TIM): tpiA (DK51_331).
Step 2: D-Glyceraldehyde 3-phosphate <=> 3-Phospho-D-glyceroyl phosphate. D-Glyceraldehyde 3-phosphate + Orthophosphate + NAD+ <=> 3-Phospho-D-glyceroyl phosphate + NADH + H+ (R01061, EC 1.2.1.12). Catalysed by glyceraldehyde 3-phosphate dehydrogenase (phosphorylating): gap (DK51_1870).
Step 3: 3-Phospho-D-glyceroyl phosphate <=> 3-Phospho-D-glycerate. ATP + 3-Phospho-D-glycerate <=> ADP + 3-Phospho-D-glyceroyl phosphate (R01512, EC 2.7.2.3). Catalysed by phosphoglycerate kinase: DK51_1869.
Step 4: 3-Phospho-D-glycerate <=> 2-Phospho-D-glycerate. 2-Phospho-D-glycerate <=> 3-Phospho-D-glycerate (R01518, EC 5.4.2.11). Catalysed by 2,3-bisphosphoglycerate-dependent phosphoglycerate mutase: gpm1 (DK51_2771).
Step 5: 2-Phospho-D-glycerate <=> Phosphoenolpyruvate. 2-Phospho-D-glycerate <=> Phosphoenolpyruvate + H2O (R00658, EC 4.2.1.11). Catalysed by enolase 1/2/3: eno (DK51_336).
Step 6: Phosphoenolpyruvate => Pyruvate. ATP + Pyruvate <=> ADP + Phosphoenolpyruvate (R00200, EC 2.7.1.40). Catalysed by pyruvate kinase: pyk (DK51_1850).

Glyoxylate cycle (module M00012, complete in this genome):
Step 1: Acetyl-CoA + Oxaloacetate <=> Citrate. Reaction R00351 (gltA), as in step 1 of module M00009.
Step 2: Citrate => cis-Aconitate. Reaction R01325 (acnA), as in step 2 of module M00009.
Step 3: cis-Aconitate => Isocitrate. Reaction R01900 (acnA), as in step 2 of module M00009.
Step 4: Isocitrate => Glyoxylate. Isocitrate <=> Succinate + Glyoxylate (R00479, EC 4.1.3.1). Catalysed by isocitrate/methylisocitrate lyase: aceA (DK51_1977).
Step 5: Acetyl-CoA + Glyoxylate <=> (S)-Malate. (S)-Malate + CoA <=> Acetyl-CoA + H2O + Glyoxylate (R00472, EC 2.3.3.9). Catalysed by malate synthase: glcB (DK51_1942).
Step 6: (S)-Malate <=> Oxaloacetate. Reaction R00342 (mdh), as in step 10 of module M00009.

Entner-Doudoroff pathway, glucose-6P => glyceraldehyde-3P + pyruvate (module M00008, complete in this genome):
Step 1: beta-D-Glucose 6-phosphate => D-Glucono-1,5-lactone 6-phosphate. Reaction R02736 (zwf), as in step 1 of module M00004.
Step 2: D-Glucono-1,5-lactone 6-phosphate => 6-Phospho-D-gluconate. Reaction R02035 (pgl), as in step 2 of module M00004.
Step 3: 6-Phospho-D-gluconate => 2-Dehydro-3-deoxy-6-phospho-D-gluconate. 6-Phospho-D-gluconate <=> 2-Dehydro-3-deoxy-6-phospho-D-gluconate + H2O (R02036, EC 4.2.1.12). Catalysed by phosphogluconate dehydratase: edd (DK51_3030).
Step 4: 2-Dehydro-3-deoxy-6-phospho-D-gluconate <=> D-Glyceraldehyde 3-phosphate + Pyruvate (R05605, EC 4.1.2.14). Catalysed by 2-dehydro-3-deoxyphosphogluconate aldolase / (4S)-4-hydroxy-2-oxoglutarate aldolase: eda (DK51_2534).

Glycine cleavage system (module M00621, complete in this genome):
Step 1: Glycine + Lipoylprotein <=> [Protein]-S8-aminomethyldihydrolipoyllysine + CO2 (R03425, EC 1.4.4.2). Catalysed by glycine cleavage system P protein (glycine dehydrogenase): gcvP (DK51_3082).
Step 2: [Protein]-S8-aminomethyldihydrolipoyllysine + Tetrahydrofolate <=> Dihydrolipoylprotein + 5,10-Methylenetetrahydrofolate + Ammonia (R04125, EC 2.1.2.10). Catalysed by glycine cleavage system T protein (aminomethyltransferase): gcvT (DK51_3080).
Step 3: Dihydrolipoylprotein => Lipoylprotein. Dihydrolipoylprotein + NAD+ <=> Lipoylprotein + NADH + H+ (R03815, EC 1.8.1.4). Catalysed by dihydrolipoyl dehydrogenase: lpdA.
Step 4: From the substrate of step 2: Glycine + Tetrahydrofolate => Ammonia + 5,10-Methylenetetrahydrofolate. Glycine + Tetrahydrofolate + NAD+ <=> 5,10-Methylenetetrahydrofolate + Ammonia + CO2 + NADH + H+ (R01221, EC 1.4.1.27). Catalysed by glycine cleavage system P protein (glycine dehydrogenase): gcvP; dihydrolipoyl dehydrogenase: lpdA; glycine cleavage system T protein (aminomethyltransferase): gcvT; glycine cleavage system H protein: gcvH (DK51_3081).

Serine biosynthesis, glycerate-3P => serine (module M00020, complete in this genome):
Step 1: 3-Phospho-D-glycerate => 3-Phosphonooxypyruvate. 3-Phospho-D-glycerate + NAD+ <=> 3-Phosphonooxypyruvate + NADH + H+ (R01513, EC 1.1.1.95). Catalysed by D-3-phosphoglycerate dehydrogenase / 2-oxoglutarate reductase: serA (DK51_1908), DK51_2231.
Step 2: 3-Phosphonooxypyruvate => O-Phospho-L-serine. O-Phospho-L-serine + 2-Oxoglutarate <=> 3-Phosphonooxypyruvate + L-Glutamate (R04173, EC 2.6.1.52). Catalysed by phosphoserine aminotransferase: DK51_1907.
Step 3: O-Phospho-L-serine => L-Serine. O-Phospho-L-serine + H2O <=> L-Serine + Orthophosphate (R00582, EC 3.1.3.3). Catalysed by phosphoserine phosphatase: serB (DK51_98).

Propanoyl-CoA metabolism, propanoyl-CoA => succinyl-CoA (module M00741, complete in this genome):
Step 1: Propanoyl-CoA => (S)-Methylmalonyl-CoA. ATP + Propanoyl-CoA + HCO3- <=> ADP + Orthophosphate + (S)-Methylmalonyl-CoA (R01859, EC 6.4.1.3). Catalysed by propionyl-CoA carboxylase alpha subunit: pccA (DK51_285); propionyl-CoA carboxylase beta subunit: pccB (DK51_286).
Step 2: (S)-Methylmalonyl-CoA => (R)-Methylmalonyl-CoA. (R)-Methylmalonyl-CoA <=> (S)-Methylmalonyl-CoA (R02765, EC 5.1.99.1). Catalysed by methylmalonyl-CoA/ethylmalonyl-CoA epimerase: mce (DK51_639).
Step 3: (R)-Methylmalonyl-CoA <=> Succinyl-CoA (R00833, EC 5.4.99.2). Catalysed by methylmalonyl-CoA mutase: DK51_284.

Cysteine biosynthesis, serine => cysteine (module M00021, complete in this genome):
Step 1: L-Serine => O-Acetyl-L-serine. L-Serine + Acetyl-CoA <=> O-Acetyl-L-serine + CoA (R00586, EC 2.3.1.30). Catalysed by serine O-acetyltransferase: cysE (DK51_216).
Step 2: O-Acetyl-L-serine + Hydrogen sulfide => L-Cysteine. O-Acetyl-L-serine + Hydrogen sulfide <=> L-Cysteine + Acetate (R00897, EC 2.5.1.47). Catalysed by cysteine synthase: DK51_1653, DK51_418.

CAM (Crassulacean acid metabolism), light (module M00169, complete in this genome):
Step 1: (S)-Malate <=> Pyruvate + CO2. (S)-Malate + NADP+ <=> Pyruvate + CO2 + NADPH + H+ (R00216, EC 1.1.1.40). Catalysed by malate dehydrogenase (oxaloacetate-decarboxylating)(NADP+): DK51_1305, DK51_1306, dme (DK51_452).
Step 2: Pyruvate => Phosphoenolpyruvate. ATP + Pyruvate + Orthophosphate <=> AMP + Phosphoenolpyruvate + Diphosphate (R00206, EC 2.7.9.1). Catalysed by pyruvate, orthophosphate dikinase: ppdK (DK51_940).

Reductive pentose phosphate cycle (Calvin cycle) (module M00165, partly present):
Step 1: CO2 + D-Ribulose 1,5-bisphosphate => 3-Phospho-D-glycerate. Reaction R00024. No gene is listed for this step.
Step 2: 3-Phospho-D-glycerate <=> 3-Phospho-D-glyceroyl phosphate. Reaction R01512 (DK51_1869), as in step 3 of module M00002.
Step 3: 3-Phospho-D-glyceroyl phosphate <=> D-Glyceraldehyde 3-phosphate. Reaction R01061 (gap), as in step 2 of module M00002.
Step 4: D-Glyceraldehyde 3-phosphate <=> Glycerone phosphate. Reaction R01015 (tpiA), as in step 1 of module M00002.
Step 5: D-Glyceraldehyde 3-phosphate + Glycerone phosphate <=> D-Fructose 1,6-bisphosphate. D-Fructose 1,6-bisphosphate <=> Glycerone phosphate + D-Glyceraldehyde 3-phosphate (R01068, EC 4.1.2.13). Catalysed by fructose-bisphosphate aldolase, class II: fba (DK51_2944).
Step 6: D-Fructose 1,6-bisphosphate => D-Fructose 6-phosphate. D-Fructose 1,6-bisphosphate + H2O <=> D-Fructose 6-phosphate + Orthophosphate (R00762, EC 3.1.3.11). Catalysed by fructose-1,6-bisphosphatase I: DK51_2943; fructose-1,6-bisphosphatase II / sedoheptulose-1,7-bisphosphatase: glpX (DK51_207).
Step 7: D-Fructose 6-phosphate + D-Glyceraldehyde 3-phosphate <=> D-Erythrose 4-phosphate + D-Xylulose 5-phosphate. Reaction R01067 (tkt), as in step 8 of module M00004.
Step 8: D-Erythrose 4-phosphate + Glycerone phosphate => Sedoheptulose 1,7-bisphosphate. Sedoheptulose 1,7-bisphosphate <=> Glycerone phosphate + D-Erythrose 4-phosphate (R01829, EC 4.1.2.13). Catalysed by fructose-bisphosphate aldolase, class II: fba.
Step 9: From the product of step 7: D-Erythrose 4-phosphate + D-Fructose 6-phosphate <=> Sedoheptulose 7-phosphate + D-Glyceraldehyde 3-phosphate. Reaction R08575 (fsa), as in step 7 of module M00004.
Step 10: From the product of step 8: Sedoheptulose 1,7-bisphosphate => Sedoheptulose 7-phosphate. Sedoheptulose 1,7-bisphosphate + H2O <=> Sedoheptulose 7-phosphate + Orthophosphate (R01845, EC 3.1.3.11, 3.1.3.37). Catalysed by fructose-1,6-bisphosphatase II / sedoheptulose-1,7-bisphosphatase: glpX.
Step 11: Sedoheptulose 7-phosphate + D-Glyceraldehyde 3-phosphate <=> D-Ribose 5-phosphate + D-Xylulose 5-phosphate. Reaction R01641 (tkt), as in step 6 of module M00004.
Step 12: D-Ribose 5-phosphate <=> D-Ribulose 5-phosphate. Reaction R01056 (rpiA), as in step 5 of module M00004.
Step 13: From the product of step 11: D-Xylulose 5-phosphate <=> D-Ribulose 5-phosphate. Reaction R01529 (rpe), as in step 4 of module M00004.
Step 14: D-Ribulose 5-phosphate => D-Ribulose 1,5-bisphosphate. Reaction R01523. No gene is listed for this step.

Further reactions:
Acetyl-CoA => Malonyl-CoA. ATP + Acetyl-CoA + HCO3- <=> ADP + Orthophosphate + Malonyl-CoA (R00742, EC 6.4.1.2). Catalysed by acetyl-CoA carboxylase, biotin carboxylase subunit: accC (DK51_558); acetyl-CoA carboxylase carboxyl transferase subunit alpha: accA (DK51_1593); acetyl-CoA carboxylase carboxyl transferase subunit beta: accD (DK51_1518); acetyl-CoA carboxylase biotin carboxyl carrier protein: accB (DK51_557).
3-Hydroxypropionyl-CoA => Propenoyl-CoA. 3-Hydroxypropionyl-CoA <=> Propenoyl-CoA + H2O (R03045, EC 4.2.1.17). Catalysed by 3-hydroxyacyl-CoA dehydrogenase / enoyl-CoA hydratase / 3-hydroxybutyryl-CoA epimerase: DK51_3016.
3-Methylfumaryl-CoA => (3S)-Citramalyl-CoA. 3-Methylfumaryl-CoA + H2O <=> (3S)-Citramalyl-CoA (R09282, EC 4.2.1.153). Catalysed by 3-methylfumaryl-CoA hydratase: DK51_2462.
Crotonoyl-CoA <=> (S)-3-Hydroxybutanoyl-CoA. (S)-3-Hydroxybutanoyl-CoA <=> Crotonoyl-CoA + H2O (R03026, EC 4.2.1.150, 4.2.1.17). Catalysed by short-chain-enoyl-CoA hydratase: DK51_1578; 3-hydroxyacyl-CoA dehydrogenase / enoyl-CoA hydratase / 3-hydroxybutyryl-CoA epimerase: DK51_3016.
(S)-3-Hydroxybutanoyl-CoA <=> Acetoacetyl-CoA. (S)-3-Hydroxybutanoyl-CoA + NAD+ <=> Acetoacetyl-CoA + NADH + H+ (R01975, EC 1.1.1.35). Catalysed by 3-hydroxyacyl-CoA dehydrogenase / enoyl-CoA hydratase / 3-hydroxybutyryl-CoA epimerase: DK51_3016.
Acetoacetyl-CoA <=> Acetyl-CoA. 2 Acetyl-CoA <=> CoA + Acetoacetyl-CoA (R00238, EC 2.3.1.9). Catalysed by acetyl-CoA C-acetyltransferase: phbA (DK51_1833), DK51_2236, DK51_3015.
(2S)-Ethylmalonyl-CoA <=> (2R)-Ethylmalonyl-CoA (R09979, EC 5.1.99.1). Catalysed by methylmalonyl-CoA/ethylmalonyl-CoA epimerase: mce.
Pyruvate => Oxaloacetate. ATP + Pyruvate + HCO3- <=> ADP + Orthophosphate + Oxaloacetate (R00344, EC 6.4.1.1). Catalysed by pyruvate carboxylase: pyc (DK51_1825).
alpha-D-Glucose => alpha-D-Glucose 6-phosphate. ATP + alpha-D-Glucose <=> ADP + alpha-D-Glucose 6-phosphate (R01786, EC 2.7.1.2). Catalysed by glucokinase: glk (DK51_2774).
Hydrogen peroxide => Oxygen. 2 Hydrogen peroxide <=> Oxygen + 2 H2O (R00009, EC 1.11.1.6). Catalysed by catalase: katA (DK51_2291).
Glycine => L-Serine. 5,10-Methylenetetrahydrofolate + Glycine + H2O <=> Tetrahydrofolate + L-Serine (R00945, EC 2.1.2.1). Catalysed by glycine hydroxymethyltransferase: DK51_691.
D-Glycerate => 2-Phospho-D-glycerate. D-Glycerate + ATP <=> 2-Phospho-D-glycerate + ADP (R08572, EC 2.7.1.165). Catalysed by glycerate 2-kinase: DK51_1073.
Acetate <=> Acetyl phosphate. ATP + Acetate <=> ADP + Acetyl phosphate (R00315, EC 2.7.2.1). Catalysed by acetate kinase: ackA (DK51_2279).
Acetate => Acetyl-CoA. ATP + Acetate + CoA <=> AMP + Diphosphate + Acetyl-CoA (R00235, EC 6.2.1.1). Catalysed by acetyl-CoA synthetase: acs (DK51_1799), DK51_2234.
10-Formyltetrahydrofolate => 5,10-Methenyltetrahydrofolate. 5,10-Methenyltetrahydrofolate + H2O <=> 10-Formyltetrahydrofolate + H+ (R01655, EC 3.5.4.9). Catalysed by methylenetetrahydrofolate dehydrogenase (NADP+) / methenyltetrahydrofolate cyclohydrolase: DK51_3029.
5,10-Methenyltetrahydrofolate => 5,10-Methylenetetrahydrofolate. 5,10-Methylenetetrahydrofolate + NADP+ <=> 5,10-Methenyltetrahydrofolate + NADPH (R01220, EC 1.5.1.5). Catalysed by methylenetetrahydrofolate dehydrogenase (NADP+) / methenyltetrahydrofolate cyclohydrolase: DK51_3029.
5,10-Methylenetetrahydrofolate => 5-Methyltetrahydrofolate. 5-Methyltetrahydrofolate + NAD+ <=> 5,10-Methylenetetrahydrofolate + NADH + H+ (R07168, EC 1.5.1.54). Catalysed by methylenetetrahydrofolate reductase (NADH): metF (DK51_43).
Propanoyl-CoA => Propenoyl-CoA. Electron-transferring flavoprotein + Propanoyl-CoA <=> Reduced electron-transferring flavoprotein + Propenoyl-CoA (R04432, EC 1.3.8.1). Catalysed by butyryl-CoA dehydrogenase: DK51_2237.
3-Oxopropanoate => Acetyl-CoA. 3-Oxopropanoate + CoA + NAD+ <=> Acetyl-CoA + CO2 + NADH + H+ (R00705, EC 1.2.1.18, 1.2.1.27). Catalysed by malonate-semialdehyde dehydrogenase (acetylating) / methylmalonate-semialdehyde dehydrogenase: mmsA (DK51_1780).
3-Oxopropanoate => Acetyl-CoA. 3-Oxopropanoate + CoA + NADP+ <=> Acetyl-CoA + CO2 + NADPH + H+ (R00706, EC 1.2.1.18). Catalysed by malonate-semialdehyde dehydrogenase (acetylating) / methylmalonate-semialdehyde dehydrogenase: mmsA.
2-Dehydro-3-deoxy-D-gluconate => 2-Dehydro-3-deoxy-6-phospho-D-gluconate. ATP + 2-Dehydro-3-deoxy-D-gluconate <=> ADP + 2-Dehydro-3-deoxy-6-phospho-D-gluconate (R01541, EC 2.7.1.45). Catalysed by 2-dehydro-3-deoxygluconokinase: DK51_605.
Oxaloacetate => Phosphoenolpyruvate. ATP + Oxaloacetate <=> ADP + Phosphoenolpyruvate + CO2 (R00341, EC 4.1.1.49). Catalysed by phosphoenolpyruvate carboxykinase (ATP): pckA (DK51_1532).
D-Ribose 5-phosphate <=> 5-Phospho-alpha-D-ribose 1-diphosphate. ATP + D-Ribose 5-phosphate <=> AMP + 5-Phospho-alpha-D-ribose 1-diphosphate (R01049, EC 2.7.6.1). Catalysed by ribose-phosphate pyrophosphokinase: prs (DK51_2052).
(Z)-But-2-ene-1,2,3-tricarboxylate <=> (2S,3R)-3-Hydroxybutane-1,2,3-tricarboxylate. (2S,3R)-3-Hydroxybutane-1,2,3-tricarboxylate <=> (Z)-But-2-ene-1,2,3-tricarboxylate + H2O (R04425, EC 4.2.1.99). Catalysed by aconitate hydratase A / 2-methylisocitrate dehydratase: acnA.
Pyruvate => Acetyl-CoA. Pyruvate + CoA + NAD+ <=> Acetyl-CoA + CO2 + NADH + H+ (R00209, EC 1.2.1.104). Catalysed by pyruvate dehydrogenase E1 component subunit alpha: pdhA (DK51_339); pyruvate dehydrogenase E1 component subunit beta: DK51_340; dihydrolipoyl dehydrogenase: lpdA; pyruvate dehydrogenase E2 component (dihydrolipoyllysine-residue acetyltransferase): DK51_2580, DK51_341.
Butanoyl-CoA => Crotonoyl-CoA. Butanoyl-CoA + FAD <=> FADH2 + Crotonoyl-CoA (R01175, EC 1.3.8.1). Catalysed by butyryl-CoA dehydrogenase: DK51_2237.
(S)-3-Hydroxybutanoyl-CoA <=> Acetoacetyl-CoA. (S)-3-Hydroxybutanoyl-CoA + NADP+ <=> Acetoacetyl-CoA + NADPH + H+ (R01976, EC 1.1.1.157). Catalysed by 3-hydroxybutyryl-CoA dehydrogenase: DK51_1652, DK51_2409, DK51_2722.
2-Oxoglutarate => Succinyl-CoA. 2-Oxoglutarate + CoA + NAD+ <=> Succinyl-CoA + CO2 + NADH + H+ (R08549, EC 1.2.1.105). Catalysed by 2-oxoglutarate dehydrogenase E1 component: sucA; dihydrolipoyl dehydrogenase: lpdA; 2-oxoglutarate dehydrogenase E2 component (dihydrolipoamide succinyltransferase): sucB.
alpha-D-Glucose 6-phosphate <=> beta-D-Fructose 6-phosphate (R02740, EC 5.3.1.9). Catalysed by glucose-6-phosphate isomerase: DK51_1139.
L-Serine => Ammonia + Pyruvate. L-Serine <=> Pyruvate + Ammonia (R00220, EC 4.3.1.17, 4.3.1.19). Catalysed by L-serine dehydratase: DK51_297; threonine dehydratase: ilvA (DK51_420).
Formaldehyde => Formate. S-Formylglutathione + H2O <=> Formate + Glutathione (R00527, EC 3.1.2.12). Catalysed by S-formylglutathione hydrolase: fghA (DK51_1325).
Formaldehyde => Formate. S-(Hydroxymethyl)glutathione + NAD+ <=> S-Formylglutathione + NADH + H+ (R06983, EC 1.1.1.284). Catalysed by S-(hydroxymethyl)glutathione dehydrogenase / alcohol dehydrogenase: DK51_1321.

Modules complete in this genome:
Serine biosynthesis, glycerate-3P => serine (M00020)
Cysteine biosynthesis, serine => cysteine (M00021)
Citrate cycle, first carbon oxidation, oxaloacetate => 2-oxoglutarate (M00010)
Citrate cycle, second carbon oxidation, 2-oxoglutarate => oxaloacetate (M00011)
Glyoxylate cycle (M00012)
Glycolysis, core module involving three-carbon compounds (M00002)
Pentose phosphate pathway (Pentose phosphate cycle) (M00004)
PRPP biosynthesis, ribose-5P => PRPP (M00005)
Pentose phosphate pathway, oxidative phase, glucose-6P => ribulose-5P (M00006)
Pentose phosphate pathway, non-oxidative phase, fructose-6P => ribose-5P (M00007)
Entner-Doudoroff pathway, glucose-6P => glyceraldehyde-3P + pyruvate (M00008)
Citrate cycle (TCA cycle, Krebs cycle) (M00009)
Propanoyl-CoA metabolism, propanoyl-CoA => succinyl-CoA (M00741)
Glycine cleavage system (M00621)
Pyruvate oxidation, pyruvate => acetyl-CoA (M00307)
CAM (Crassulacean acid metabolism), light (M00169)
